One subsystem of Generated by homology with MetaCyc database (JunGeng/Microbiota-D3), a genome-scale metabolic model of Alistipes putredinis DSM 17216: 6 reactions and 7 genes.

reaction | equation | compartment | EC | gene rule | PMID
fumarase;fumarate hydratase;fumarase C;fumarase A;fumarase B | (S)-malate ⇌ fumarate + H2O | system | 4.2.1.2 | ALIPUT_RS09610 | -
propionyl-CoA carboxylase;propionyl CoA carboxylase | ATP + hydrogencarbonate + propanoyl-CoA ⇌ ADP + (S)-methylmalonyl-CoA + H+ + phosphate | system | 6.4.1.3 | ALIPUT_RS01670 | -
methylmalonyl-CoA epimerase;DL-methylmalonyl-CoA racemase;methylmalonyl CoA epimerase | (R)-methylmalonyl-CoA ⇌ (S)-methylmalonyl-CoA | system | 5.1.99.1 | mce | -
methylmalonyl-CoA mutase | (R)-methylmalonyl-CoA ⇌ succinyl-CoA | system | 5.4.99.2 | ALIPUT_RS11690 or scpA | -
propionyl-CoA:succinate CoA transferase | propanoyl-CoA + succinate ⇌ propanoate + succinyl-CoA | system | - | ALIPUT_RS05920 or ALIPUT_RS05545 | -
succinyl-CoA:CoA transferase;succinyl-CoA:acetate CoA-transferase;acetyl:succinate CoA-transferase | acetate + succinyl-CoA ⇌ acetyl-CoA + succinate | system | 2.8.3.18 | ALIPUT_RS05920 or ALIPUT_RS05545 | -

Subsystem: anaerobic energy metabolism (invertebrates, mitochondrial)